One subsystem of Mus musculus (SchroederLabWSU/ecMMU1868-TPS), a genome-scale metabolic model of Mus musculus: 253 reactions and 87 genes (part 1 of 2).

1. Myo Inositol 1 phosphate synthase, EC 5.5.1.4
   D-Glucose 6-Phosphate => 1D-Myo-Inositol 1-Phosphate  (cytoplasm)
   Genes: Isyna1
   MetaNetX MNXR101571

2. Myo-inositol 1-phosphatase, EC 3.1.3.25
   H2O + 1D-Myo-Inositol 1-Phosphate => Myo-Inositol + Orthophosphate  (cytoplasm)
   Genes: Impa1
   Rhea 27670, 27671; KEGG R01185; MetaNetX MNXR101570

3. Myo-Inositol:oxygen oxidoreductase, EC 1.13.99.1
   Myo-Inositol + Oxygen => D-Glucuronate + H2O + H+  (cytoplasm)
   Genes: Miox
   Rhea 23696, 23697; KEGG R01184; MetaNetX MNXR100839

4. Myo-inositol 1-phosphatase, EC 3.1.3.25
   H2O + 1D-Myo-Inositol 1-Phosphate => Myo-Inositol + Orthophosphate  (cytoplasm)
   Genes: Impa2
   Rhea 27670, 27671; KEGG R01185; MetaNetX MNXR101570

5. Myo-inositol 1-phosphatase, EC 3.1.3.25
   H2O + 1D-Myo-Inositol 1-Phosphate => Myo-Inositol + Orthophosphate  (cytoplasm)
   Genes: Mtmr1
   Rhea 27670, 27671; KEGG R01185; MetaNetX MNXR101570

6. Myo-inositol 1-phosphatase, EC 3.1.3.25
   H2O + 1D-Myo-Inositol 1-Phosphate => Myo-Inositol + Orthophosphate  (cytoplasm)
   Genes: Mtmr2
   Rhea 27670, 27671; KEGG R01185; MetaNetX MNXR101570

7. 1D-myo-inositol-3-phosphate lyase (isomerizing), EC 5.5.1.4
   D-Glucose 6-Phosphate => 1D-Myo-Inositol 3-Phosphate  (cytoplasm)
   Genes: Isyna1
   Rhea 10716, 10717; KEGG R07324; MetaNetX MNXR101575

8. 1D-myo-Inositol 3-phosphate phosphohydrolase, EC 3.1.3.25
   H2O + 1D-Myo-Inositol 3-Phosphate => Myo-Inositol + Orthophosphate  (cytoplasm)
   Genes: Impa1
   Rhea 30739, 30740; KEGG R01187; MetaNetX MNXR101574

9. 1D-myo-Inositol 3-phosphate phosphohydrolase, EC 3.1.3.25
   H2O + 1D-Myo-Inositol 3-Phosphate => Myo-Inositol + Orthophosphate  (cytoplasm)
   Genes: Impa2
   Rhea 30739, 30740; KEGG R01187; MetaNetX MNXR101574

10. 5-diphosphoinositol-1,2,3,4,6-pentakisphosphate diphosphohydrolase, nuclear, EC 3.6.1.52
   H2O + 5-Diphosphoinositol Pentakisphosphate => H+ + Myo-Inositol Hexakisphosphate + Orthophosphate  (nucleus)
   Genes: Ip6k2
   KEGG R05779; MetaNetX MNXR103044

11. 5-diphosphoinositol-1,2,3,4,6-pentakisphosphate diphosphohydrolase, nuclear, EC 3.6.1.52
   H2O + 5-Diphosphoinositol Pentakisphosphate => H+ + Myo-Inositol Hexakisphosphate + Orthophosphate  (nucleus)
   Genes: Ip6k1
   KEGG R05779; MetaNetX MNXR103044

12. 5-diphosphoinositol-1,2,3,4,6-pentakisphosphate diphosphohydrolase, nuclear, EC 3.6.1.52
   H2O + 5-Diphosphoinositol Pentakisphosphate => H+ + Myo-Inositol Hexakisphosphate + Orthophosphate  (nucleus)
   Genes: Ip6k3
   KEGG R05779; MetaNetX MNXR103044

13. HMR 6545
   H2O + 1-Phosphatidyl-1D-Myo-Inositol 3,5-Bisphosphate => 1-Phosphatidyl-1D-Myo-Inositol 3-Phosphate + Orthophosphate  (cytoplasm)
   Genes: Mtmr7

14. Phosphatidylinositol 3-phosphate 4-kinase
   ATP + 1-Phosphatidyl-1D-Myo-Inositol 3-Phosphate => ADP + H+ + 1-Phosphatidyl-1D-Myo-Inositol 3,4-Bisphosphate  (cytoplasm)
   Genes: Pi4k2a
   MetaNetX MNXR102706

15. 1-Phosphatidyl-1D-Myo-Inositol-3, 4-Bisphosphate 4-Phosphohydrolase
   H2O + 1-Phosphatidyl-1D-Myo-Inositol 3,4-Bisphosphate => 1-Phosphatidyl-1D-Myo-Inositol 3-Phosphate + Orthophosphate  (cytoplasm)
   Genes: Inpp4a

16. Phosphatidylinositol 3-phosphate 4-kinase
   ATP + 1-Phosphatidyl-1D-Myo-Inositol 3-Phosphate => ADP + H+ + 1-Phosphatidyl-1D-Myo-Inositol 3,4-Bisphosphate  (cytoplasm)
   Genes: Pi4ka
   MetaNetX MNXR102706

17. 1-Phosphatidyl-1D-Myo-Inositol-3, 4-Bisphosphate 4-Phosphohydrolase
   H2O + 1-Phosphatidyl-1D-Myo-Inositol 3,4-Bisphosphate => 1-Phosphatidyl-1D-Myo-Inositol 3-Phosphate + Orthophosphate  (cytoplasm)
   Genes: Inpp4b

18. Phosphatidylinositol 3-phosphate 4-kinase
   ATP + 1-Phosphatidyl-1D-Myo-Inositol 3-Phosphate => ADP + H+ + 1-Phosphatidyl-1D-Myo-Inositol 3,4-Bisphosphate  (cytoplasm)
   Genes: Pip5k1a
   MetaNetX MNXR102706

19. Phosphatidylinositol-3, 4, 5-Trisphosphate 3-Phosphatase
   H2O + 1-Phosphatidyl-1D-Myo-Inositol 3,4-Bisphosphate => 1-Phosphatidyl-1D-Myo-Inositol 4-Phosphate + Orthophosphate  (cytoplasm)
   Genes: Tpte

20. Phosphatidylinositol 4-phosphate 3-kinase
   ATP + 1-Phosphatidyl-1D-Myo-Inositol 4-Phosphate => ADP + H+ + 1-Phosphatidyl-1D-Myo-Inositol 3,4-Bisphosphate  (cytoplasm)
   Genes: Pik3cb and Pik3r1
   MetaNetX MNXR102746

21. Phosphatidylinositol-3, 4, 5-Trisphosphate 3-Phosphatase
   H2O + 1-Phosphatidyl-1D-Myo-Inositol 3,4-Bisphosphate => 1-Phosphatidyl-1D-Myo-Inositol 4-Phosphate + Orthophosphate  (cytoplasm)
   Genes: Pten

22. Phosphatidylinositol 4-phosphate 3-kinase
   ATP + 1-Phosphatidyl-1D-Myo-Inositol 4-Phosphate => ADP + H+ + 1-Phosphatidyl-1D-Myo-Inositol 3,4-Bisphosphate  (cytoplasm)
   Genes: Pik3c2g
   MetaNetX MNXR102746

23. Phosphatidylinositol 3,4-bisphosphate 5-kinase
   ATP + 1-Phosphatidyl-1D-Myo-Inositol 3,4-Bisphosphate => ADP + H+ + 1-Phosphatidyl-1D-Myo-Inositol 3,4,5-Trisphosphate  (cytoplasm)
   Genes: Pip5k1a
   MetaNetX MNXR102684

24. Phosphatidylinositol-3, 4, 5-Trisphosphate 3-Phosphatase
   H2O + 1-Phosphatidyl-1D-Myo-Inositol 3,4,5-Trisphosphate => 1-Phosphatidyl-1D-Myo-Inositol 3,5-Bisphosphate + Orthophosphate  (cytoplasm)
   Genes: Tpte

25. HMR 6545
   H2O + 1-Phosphatidyl-1D-Myo-Inositol 3,5-Bisphosphate => 1-Phosphatidyl-1D-Myo-Inositol 3-Phosphate + Orthophosphate  (cytoplasm)
   Genes: Nt5c

26. Phosphatidylinositol 3-phosphate 4-kinase
   ATP + 1-Phosphatidyl-1D-Myo-Inositol 3-Phosphate => ADP + H+ + 1-Phosphatidyl-1D-Myo-Inositol 3,4-Bisphosphate  (cytoplasm)
   Genes: Pip5k1c
   MetaNetX MNXR102706

27. Phosphatidylinositol 3,4-bisphosphate 5-kinase
   ATP + 1-Phosphatidyl-1D-Myo-Inositol 3,4-Bisphosphate => ADP + H+ + 1-Phosphatidyl-1D-Myo-Inositol 3,4,5-Trisphosphate  (cytoplasm)
   Genes: Pip5k1c
   MetaNetX MNXR102684

28. Phosphatidylinositol-3, 4, 5-Trisphosphate 3-Phosphatase
   H2O + 1-Phosphatidyl-1D-Myo-Inositol 3,4,5-Trisphosphate => 1-Phosphatidyl-1D-Myo-Inositol 3,5-Bisphosphate + Orthophosphate  (cytoplasm)
   Genes: Pten

29. HMR 6545
   H2O + 1-Phosphatidyl-1D-Myo-Inositol 3,5-Bisphosphate => 1-Phosphatidyl-1D-Myo-Inositol 3-Phosphate + Orthophosphate  (cytoplasm)
   Genes: Sgpp1

30. Phosphatidylinositol 3-phosphate 4-kinase
   ATP + 1-Phosphatidyl-1D-Myo-Inositol 3-Phosphate => ADP + H+ + 1-Phosphatidyl-1D-Myo-Inositol 3,4-Bisphosphate  (cytoplasm)
   Genes: Pip5k1b
   MetaNetX MNXR102706

31. Phosphatidylinositol 3,4-bisphosphate 5-kinase
   ATP + 1-Phosphatidyl-1D-Myo-Inositol 3,4-Bisphosphate => ADP + H+ + 1-Phosphatidyl-1D-Myo-Inositol 3,4,5-Trisphosphate  (cytoplasm)
   Genes: Pip5k1b
   MetaNetX MNXR102684

32. Phosphatidylinositol-3,4,5-trisphosphate 3-phosphatase
   H2O + 1-Phosphatidyl-1D-Myo-Inositol 3,4,5-Trisphosphate => Phosphatidylinositol 4,5-Bisphosphate + Orthophosphate  (cytoplasm)
   Genes: Pten
   MetaNetX MNXR102661

33. Phosphatidylinositol 4,5-bisphosphate 3-kinase
   ATP + Phosphatidylinositol 4,5-Bisphosphate => ADP + H+ + 1-Phosphatidyl-1D-Myo-Inositol 3,4,5-Trisphosphate  (cytoplasm)
   Genes: Pik3cb and Pik3r1
   MetaNetX MNXR102714

34. Phosphatidylinositol-3,4,5-trisphosphate 5-phosphatase
   H2O + 1-Phosphatidyl-1D-Myo-Inositol 3,4,5-Trisphosphate => 1-Phosphatidyl-1D-Myo-Inositol 3,4-Bisphosphate + Orthophosphate  (cytoplasm)
   Genes: Inpp5b
   MetaNetX MNXR102678

35. Phosphatidylinositol-3,4,5-trisphosphate 5-phosphatase
   H2O + 1-Phosphatidyl-1D-Myo-Inositol 3,4,5-Trisphosphate => 1-Phosphatidyl-1D-Myo-Inositol 3,4-Bisphosphate + Orthophosphate  (cytoplasm)
   Genes: Inpp5j
   MetaNetX MNXR102678

36. Phosphatidylinositol-3,4,5-trisphosphate 5-phosphatase
   H2O + 1-Phosphatidyl-1D-Myo-Inositol 3,4,5-Trisphosphate => 1-Phosphatidyl-1D-Myo-Inositol 3,4-Bisphosphate + Orthophosphate  (cytoplasm)
   Genes: Inpp5d
   MetaNetX MNXR102678

37. Phosphatidylinositol-3,4,5-trisphosphate 5-phosphatase
   H2O + 1-Phosphatidyl-1D-Myo-Inositol 3,4,5-Trisphosphate => 1-Phosphatidyl-1D-Myo-Inositol 3,4-Bisphosphate + Orthophosphate  (cytoplasm)
   Genes: Inppl1
   MetaNetX MNXR102678

38. Phosphatidylinositol-3,4,5-trisphosphate 5-phosphatase
   H2O + 1-Phosphatidyl-1D-Myo-Inositol 3,4,5-Trisphosphate => 1-Phosphatidyl-1D-Myo-Inositol 3,4-Bisphosphate + Orthophosphate  (cytoplasm)
   Genes: Synj2
   MetaNetX MNXR102678

39. Phosphatidylinositol-3,4,5-trisphosphate 5-phosphatase
   H2O + 1-Phosphatidyl-1D-Myo-Inositol 3,4,5-Trisphosphate => 1-Phosphatidyl-1D-Myo-Inositol 3,4-Bisphosphate + Orthophosphate  (cytoplasm)
   Genes: Inpp5e
   MetaNetX MNXR102678

40. Phosphatidylinositol-3,4,5-trisphosphate 5-phosphatase
   H2O + 1-Phosphatidyl-1D-Myo-Inositol 3,4,5-Trisphosphate => 1-Phosphatidyl-1D-Myo-Inositol 3,4-Bisphosphate + Orthophosphate  (cytoplasm)
   Genes: Synj1
   MetaNetX MNXR102678

41. Phosphatidylinositol-3,4,5-trisphosphate 5-phosphatase
   H2O + 1-Phosphatidyl-1D-Myo-Inositol 3,4,5-Trisphosphate => 1-Phosphatidyl-1D-Myo-Inositol 3,4-Bisphosphate + Orthophosphate  (cytoplasm)
   Genes: Inpp5a
   MetaNetX MNXR102678

42. Phosphatidylinositol 4,5-bisphosphate 3-kinase
   ATP + Phosphatidylinositol 4,5-Bisphosphate => ADP + H+ + 1-Phosphatidyl-1D-Myo-Inositol 3,4,5-Trisphosphate  (cytoplasm)
   Genes: Pik3ca and Pik3r1
   MetaNetX MNXR102714

43. Phosphatidylinositol 4,5-bisphosphate 3-kinase
   ATP + Phosphatidylinositol 4,5-Bisphosphate => ADP + H+ + 1-Phosphatidyl-1D-Myo-Inositol 3,4,5-Trisphosphate  (cytoplasm)
   Genes: Pik3ca and Pik3r3
   MetaNetX MNXR102714

44. Phosphatidylinositol 4,5-bisphosphate 3-kinase
   ATP + Phosphatidylinositol 4,5-Bisphosphate => ADP + H+ + 1-Phosphatidyl-1D-Myo-Inositol 3,4,5-Trisphosphate  (cytoplasm)
   Genes: Pik3cb and Pik3r3
   MetaNetX MNXR102714

45. Phosphatidylinositol 4,5-bisphosphate 3-kinase
   ATP + Phosphatidylinositol 4,5-Bisphosphate => ADP + H+ + 1-Phosphatidyl-1D-Myo-Inositol 3,4,5-Trisphosphate  (cytoplasm)
   Genes: Pik3cd and Pik3r2
   MetaNetX MNXR102714

46. Phosphatidylinositol 4,5-bisphosphate 3-kinase
   ATP + Phosphatidylinositol 4,5-Bisphosphate => ADP + H+ + 1-Phosphatidyl-1D-Myo-Inositol 3,4,5-Trisphosphate  (cytoplasm)
   Genes: Pik3r1 and Pik3cb
   MetaNetX MNXR102714

47. Phosphatidylinositol 4,5-bisphosphate 3-kinase
   ATP + Phosphatidylinositol 4,5-Bisphosphate => ADP + H+ + 1-Phosphatidyl-1D-Myo-Inositol 3,4,5-Trisphosphate  (cytoplasm)
   Genes: Pik3cd and Pik3r3
   MetaNetX MNXR102714

48. Phosphatidylinositol 4,5-bisphosphate 3-kinase
   ATP + Phosphatidylinositol 4,5-Bisphosphate => ADP + H+ + 1-Phosphatidyl-1D-Myo-Inositol 3,4,5-Trisphosphate  (cytoplasm)
   Genes: Pik3r2 and Pik3ca
   MetaNetX MNXR102714

49. Phosphatidylinositol 4,5-bisphosphate 3-kinase
   ATP + Phosphatidylinositol 4,5-Bisphosphate => ADP + H+ + 1-Phosphatidyl-1D-Myo-Inositol 3,4,5-Trisphosphate  (cytoplasm)
   Genes: Pik3cd and Pik3r1
   MetaNetX MNXR102714

50. Phosphatidylinositol 4,5-bisphosphate 3-kinase
   ATP + Phosphatidylinositol 4,5-Bisphosphate => ADP + H+ + 1-Phosphatidyl-1D-Myo-Inositol 3,4,5-Trisphosphate  (cytoplasm)
   Genes: Pik3r2 and Pik3cb
   MetaNetX MNXR102714

51. Phosphatidylinositol 4,5-bisphosphate 3-kinase
   ATP + Phosphatidylinositol 4,5-Bisphosphate => ADP + H+ + 1-Phosphatidyl-1D-Myo-Inositol 3,4,5-Trisphosphate  (cytoplasm)
   Genes: Pik3r1 and Pik3ca
   MetaNetX MNXR102714

52. Phosphatidylinositol 4,5-bisphosphate 3-kinase
   ATP + Phosphatidylinositol 4,5-Bisphosphate => ADP + H+ + 1-Phosphatidyl-1D-Myo-Inositol 3,4,5-Trisphosphate  (cytoplasm)
   Genes: Hcst and Pik3cg
   MetaNetX MNXR102714

53. Phosphatidylinositol 4,5-bisphosphate 3-kinase
   ATP + Phosphatidylinositol 4,5-Bisphosphate => ADP + H+ + 1-Phosphatidyl-1D-Myo-Inositol 3,4,5-Trisphosphate  (cytoplasm)
   Genes: Pik3r5 and Pik3cg
   MetaNetX MNXR102714

54. Phosphatidylinositol 4,5-bisphosphate 3-kinase
   ATP + Phosphatidylinositol 4,5-Bisphosphate => ADP + H+ + 1-Phosphatidyl-1D-Myo-Inositol 3,4,5-Trisphosphate  (cytoplasm)
   Genes: Pik3r1 and Pik3cd
   MetaNetX MNXR102714

55. Phosphatidylinositol-4,5-bisphosphate 4-phosphatase
   H2O + Phosphatidylinositol 4,5-Bisphosphate => 1-Phosphatidyl-1D-Myo-Inositol 5-Phosphate + Orthophosphate  (cytoplasm)
   MetaNetX MNXR102716

56. Phosphatidylinositol-3, 4, 5-Trisphosphate 3-Phosphatase
   H2O + 1-Phosphatidyl-1D-Myo-Inositol 5-Phosphate => 1-Phosphatidyl-1D-Myo-Inositol + Orthophosphate  (cytoplasm)
   Genes: Tpte

57. Phosphatidylinositol 3-kinase
   ATP + 1-Phosphatidyl-1D-Myo-Inositol => ADP + H+ + 1-Phosphatidyl-1D-Myo-Inositol 3-Phosphate  (cytoplasm)
   Genes: Pik3r1 and Pik3cb
   MetaNetX MNXR102823

58. Phosphatidylinositol 3-phosphate 4-kinase
   ATP + 1-Phosphatidyl-1D-Myo-Inositol 3-Phosphate => ADP + H+ + 1-Phosphatidyl-1D-Myo-Inositol 3,4-Bisphosphate  (cytoplasm)
   Genes: Pi4kb
   MetaNetX MNXR102706

59. Phosphatidylinositol 3-phosphate 5-kinase
   ATP + 1-Phosphatidyl-1D-Myo-Inositol 3-Phosphate => ADP + H+ + 1-Phosphatidyl-1D-Myo-Inositol 3,5-Bisphosphate  (cytoplasm)
   Genes: Pip5k1a
   MetaNetX MNXR102709

60. HMR 6545
   H2O + 1-Phosphatidyl-1D-Myo-Inositol 3,5-Bisphosphate => 1-Phosphatidyl-1D-Myo-Inositol 3-Phosphate + Orthophosphate  (cytoplasm)
   Genes: Ctdspl2

61. Phosphatidylinositol 3-phosphate 5-kinase
   ATP + 1-Phosphatidyl-1D-Myo-Inositol 3-Phosphate => ADP + H+ + 1-Phosphatidyl-1D-Myo-Inositol 3,5-Bisphosphate  (cytoplasm)
   Genes: Pip5k1c
   MetaNetX MNXR102709

62. HMR 6545
   H2O + 1-Phosphatidyl-1D-Myo-Inositol 3,5-Bisphosphate => 1-Phosphatidyl-1D-Myo-Inositol 3-Phosphate + Orthophosphate  (cytoplasm)
   Genes: Ptprq

63. Phosphatidylinositol 3-phosphate 5-kinase
   ATP + 1-Phosphatidyl-1D-Myo-Inositol 3-Phosphate => ADP + H+ + 1-Phosphatidyl-1D-Myo-Inositol 3,5-Bisphosphate  (cytoplasm)
   Genes: Pip5k1b
   MetaNetX MNXR102709

64. HMR 6545
   H2O + 1-Phosphatidyl-1D-Myo-Inositol 3,5-Bisphosphate => 1-Phosphatidyl-1D-Myo-Inositol 3-Phosphate + Orthophosphate  (cytoplasm)
   Genes: Dusp11

65. HMR 6545
   H2O + 1-Phosphatidyl-1D-Myo-Inositol 3,5-Bisphosphate => 1-Phosphatidyl-1D-Myo-Inositol 3-Phosphate + Orthophosphate  (cytoplasm)
   Genes: Ptpdc1

66. HMR 6545
   H2O + 1-Phosphatidyl-1D-Myo-Inositol 3,5-Bisphosphate => 1-Phosphatidyl-1D-Myo-Inositol 3-Phosphate + Orthophosphate  (cytoplasm)
   Genes: Plpp7

67. HMR 6545
   H2O + 1-Phosphatidyl-1D-Myo-Inositol 3,5-Bisphosphate => 1-Phosphatidyl-1D-Myo-Inositol 3-Phosphate + Orthophosphate  (cytoplasm)
   Genes: Sgpp2

68. HMR 6545
   H2O + 1-Phosphatidyl-1D-Myo-Inositol 3,5-Bisphosphate => 1-Phosphatidyl-1D-Myo-Inositol 3-Phosphate + Orthophosphate  (cytoplasm)
   Genes: Mtmr14

69. HMR 6545
   H2O + 1-Phosphatidyl-1D-Myo-Inositol 3,5-Bisphosphate => 1-Phosphatidyl-1D-Myo-Inositol 3-Phosphate + Orthophosphate  (cytoplasm)
   Genes: Inppl1

70. HMR 6545
   H2O + 1-Phosphatidyl-1D-Myo-Inositol 3,5-Bisphosphate => 1-Phosphatidyl-1D-Myo-Inositol 3-Phosphate + Orthophosphate  (cytoplasm)
   Genes: Phpt1

71. HMR 6545
   H2O + 1-Phosphatidyl-1D-Myo-Inositol 3,5-Bisphosphate => 1-Phosphatidyl-1D-Myo-Inositol 3-Phosphate + Orthophosphate  (cytoplasm)
   Genes: Pmpca

72. HMR 6545
   H2O + 1-Phosphatidyl-1D-Myo-Inositol 3,5-Bisphosphate => 1-Phosphatidyl-1D-Myo-Inositol 3-Phosphate + Orthophosphate  (cytoplasm)
   Genes: Inpp5f

73. HMR 6545
   H2O + 1-Phosphatidyl-1D-Myo-Inositol 3,5-Bisphosphate => 1-Phosphatidyl-1D-Myo-Inositol 3-Phosphate + Orthophosphate  (cytoplasm)
   Genes: Nt5m

74. HMR 6545
   H2O + 1-Phosphatidyl-1D-Myo-Inositol 3,5-Bisphosphate => 1-Phosphatidyl-1D-Myo-Inositol 3-Phosphate + Orthophosphate  (cytoplasm)
   Genes: Plpp6

75. HMR 6545
   H2O + 1-Phosphatidyl-1D-Myo-Inositol 3,5-Bisphosphate => 1-Phosphatidyl-1D-Myo-Inositol 3-Phosphate + Orthophosphate  (cytoplasm)
   Genes: Sacm1l

76. HMR 6545
   H2O + 1-Phosphatidyl-1D-Myo-Inositol 3,5-Bisphosphate => 1-Phosphatidyl-1D-Myo-Inositol 3-Phosphate + Orthophosphate  (cytoplasm)
   Genes: Mdp1

77. HMR 6545
   H2O + 1-Phosphatidyl-1D-Myo-Inositol 3,5-Bisphosphate => 1-Phosphatidyl-1D-Myo-Inositol 3-Phosphate + Orthophosphate  (cytoplasm)
   Genes: Mtmr1

78. HMR 6545
   H2O + 1-Phosphatidyl-1D-Myo-Inositol 3,5-Bisphosphate => 1-Phosphatidyl-1D-Myo-Inositol 3-Phosphate + Orthophosphate  (cytoplasm)
   Genes: Mtmr2

79. HMR 6545
   H2O + 1-Phosphatidyl-1D-Myo-Inositol 3,5-Bisphosphate => 1-Phosphatidyl-1D-Myo-Inositol 3-Phosphate + Orthophosphate  (cytoplasm)
   Genes: Mtmr6

80. HMR 6545
   H2O + 1-Phosphatidyl-1D-Myo-Inositol 3,5-Bisphosphate => 1-Phosphatidyl-1D-Myo-Inositol 3-Phosphate + Orthophosphate  (cytoplasm)
   Genes: Tns2

81. HMR 6545
   H2O + 1-Phosphatidyl-1D-Myo-Inositol 3,5-Bisphosphate => 1-Phosphatidyl-1D-Myo-Inositol 3-Phosphate + Orthophosphate  (cytoplasm)
   Genes: Nt5dc3

82. HMR 6545
   H2O + 1-Phosphatidyl-1D-Myo-Inositol 3,5-Bisphosphate => 1-Phosphatidyl-1D-Myo-Inositol 3-Phosphate + Orthophosphate  (cytoplasm)
   Genes: Fig4

83. HMR 6545
   H2O + 1-Phosphatidyl-1D-Myo-Inositol 3,5-Bisphosphate => 1-Phosphatidyl-1D-Myo-Inositol 3-Phosphate + Orthophosphate  (cytoplasm)
   Genes: Plppr5

84. 1-Phosphatidylinositol-4-Phosphate 5-Kinase
   ATP + 1-Phosphatidyl-1D-Myo-Inositol 3,5-Bisphosphate => ADP + H+ + 1-Phosphatidyl-1D-Myo-Inositol 3,4,5-Trisphosphate  (cytoplasm)
   Genes: Pip5k1b

85. 1-Phosphatidylinositol-4-Phosphate 5-Kinase
   ATP + 1-Phosphatidyl-1D-Myo-Inositol 3,5-Bisphosphate => ADP + H+ + 1-Phosphatidyl-1D-Myo-Inositol 3,4,5-Trisphosphate  (cytoplasm)
   Genes: Pip5k1a

86. 1-Phosphatidylinositol-4-Phosphate 5-Kinase
   ATP + 1-Phosphatidyl-1D-Myo-Inositol 3,5-Bisphosphate => ADP + H+ + 1-Phosphatidyl-1D-Myo-Inositol 3,4,5-Trisphosphate  (cytoplasm)
   Genes: Pip5kl1

87. 1-Phosphatidylinositol-4-Phosphate 5-Kinase
   ATP + 1-Phosphatidyl-1D-Myo-Inositol 3,5-Bisphosphate => ADP + H+ + 1-Phosphatidyl-1D-Myo-Inositol 3,4,5-Trisphosphate  (cytoplasm)
   Genes: Pip5k1c

88. Phosphatidylinositol 3-kinase
   ATP + 1-Phosphatidyl-1D-Myo-Inositol => ADP + H+ + 1-Phosphatidyl-1D-Myo-Inositol 3-Phosphate  (cytoplasm)
   Genes: Pik3c2g
   MetaNetX MNXR102823

89. Phosphatidylinositol 3-kinase
   ATP + 1-Phosphatidyl-1D-Myo-Inositol => ADP + H+ + 1-Phosphatidyl-1D-Myo-Inositol 3-Phosphate  (cytoplasm)
   Genes: Pik3ca and Pik3r3
   MetaNetX MNXR102823

90. Phosphatidylinositol 3-kinase
   ATP + 1-Phosphatidyl-1D-Myo-Inositol => ADP + H+ + 1-Phosphatidyl-1D-Myo-Inositol 3-Phosphate  (cytoplasm)
   Genes: Pik3cb and Pik3r1
   MetaNetX MNXR102823

91. Phosphatidylinositol 3-kinase
   ATP + 1-Phosphatidyl-1D-Myo-Inositol => ADP + H+ + 1-Phosphatidyl-1D-Myo-Inositol 3-Phosphate  (cytoplasm)
   Genes: Hcst and Pik3cg
   MetaNetX MNXR102823

92. Phosphatidylinositol 3-kinase
   ATP + 1-Phosphatidyl-1D-Myo-Inositol => ADP + H+ + 1-Phosphatidyl-1D-Myo-Inositol 3-Phosphate  (cytoplasm)
   Genes: Pik3cb and Pik3r3
   MetaNetX MNXR102823

93. Phosphatidylinositol 3-kinase
   ATP + 1-Phosphatidyl-1D-Myo-Inositol => ADP + H+ + 1-Phosphatidyl-1D-Myo-Inositol 3-Phosphate  (cytoplasm)
   Genes: Pik3r2 and Pik3ca
   MetaNetX MNXR102823

94. Phosphatidylinositol 3-kinase
   ATP + 1-Phosphatidyl-1D-Myo-Inositol => ADP + H+ + 1-Phosphatidyl-1D-Myo-Inositol 3-Phosphate  (cytoplasm)
   Genes: Pik3c3
   MetaNetX MNXR102823

95. Phosphatidylinositol 3-kinase
   ATP + 1-Phosphatidyl-1D-Myo-Inositol => ADP + H+ + 1-Phosphatidyl-1D-Myo-Inositol 3-Phosphate  (cytoplasm)
   Genes: Pik3cd and Pik3r3
   MetaNetX MNXR102823

96. Phosphatidylinositol 3-kinase
   ATP + 1-Phosphatidyl-1D-Myo-Inositol => ADP + H+ + 1-Phosphatidyl-1D-Myo-Inositol 3-Phosphate  (cytoplasm)
   Genes: Pik3r1 and Pik3ca
   MetaNetX MNXR102823

97. Phosphatidylinositol 3-kinase
   ATP + 1-Phosphatidyl-1D-Myo-Inositol => ADP + H+ + 1-Phosphatidyl-1D-Myo-Inositol 3-Phosphate  (cytoplasm)
   Genes: Pik3r5 and Pik3cg
   MetaNetX MNXR102823

98. Phosphatidylinositol 3-kinase
   ATP + 1-Phosphatidyl-1D-Myo-Inositol => ADP + H+ + 1-Phosphatidyl-1D-Myo-Inositol 3-Phosphate  (cytoplasm)
   Genes: Pik3ca and Pik3r1
   MetaNetX MNXR102823

99. Phosphatidylinositol 3-kinase
   ATP + 1-Phosphatidyl-1D-Myo-Inositol => ADP + H+ + 1-Phosphatidyl-1D-Myo-Inositol 3-Phosphate  (cytoplasm)
   Genes: Pik3cd and Pik3r1
   MetaNetX MNXR102823

100. Phosphatidylinositol 3-kinase
   ATP + 1-Phosphatidyl-1D-Myo-Inositol => ADP + H+ + 1-Phosphatidyl-1D-Myo-Inositol 3-Phosphate  (cytoplasm)
   Genes: Pik3c2b
   MetaNetX MNXR102823

101. Phosphatidylinositol 3-kinase
   ATP + 1-Phosphatidyl-1D-Myo-Inositol => ADP + H+ + 1-Phosphatidyl-1D-Myo-Inositol 3-Phosphate  (cytoplasm)
   Genes: Pik3c2a
   MetaNetX MNXR102823

102. Phosphatidylinositol 3-kinase
   ATP + 1-Phosphatidyl-1D-Myo-Inositol => ADP + H+ + 1-Phosphatidyl-1D-Myo-Inositol 3-Phosphate  (cytoplasm)
   Genes: Pik3cd and Pik3r2
   MetaNetX MNXR102823

103. Phosphatidylinositol 3-kinase
   ATP + 1-Phosphatidyl-1D-Myo-Inositol => ADP + H+ + 1-Phosphatidyl-1D-Myo-Inositol 3-Phosphate  (cytoplasm)
   Genes: Pik3r1 and Pik3cd
   MetaNetX MNXR102823

104. Phosphatidylinositol 3-kinase
   ATP + 1-Phosphatidyl-1D-Myo-Inositol => ADP + H+ + 1-Phosphatidyl-1D-Myo-Inositol 3-Phosphate  (cytoplasm)
   Genes: Pik3r2 and Pik3cb
   MetaNetX MNXR102823

105. Phosphatidylinositol 5-kinase
   ATP + 1-Phosphatidyl-1D-Myo-Inositol => ADP + H+ + 1-Phosphatidyl-1D-Myo-Inositol 5-Phosphate  (cytoplasm)
   Genes: Pip5k1a
   MetaNetX MNXR102844

106. Phosphatidylinositol-3, 4, 5-Trisphosphate 3-Phosphatase
   H2O + 1-Phosphatidyl-1D-Myo-Inositol 5-Phosphate => 1-Phosphatidyl-1D-Myo-Inositol + Orthophosphate  (cytoplasm)
   Genes: Pten

107. Phosphatidylinositol 5-kinase
   ATP + 1-Phosphatidyl-1D-Myo-Inositol => ADP + H+ + 1-Phosphatidyl-1D-Myo-Inositol 5-Phosphate  (cytoplasm)
   Genes: Pip5k1c
   MetaNetX MNXR102844

108. Phosphatidylinositol-5-phosphate 3-kinase
   ATP + 1-Phosphatidyl-1D-Myo-Inositol 5-Phosphate => ADP + H+ + 1-Phosphatidyl-1D-Myo-Inositol 3,5-Bisphosphate  (cytoplasm)
   Genes: Pik3r1 and Pik3cb
   MetaNetX MNXR102816

109. Phosphatidylinositol-5-phosphate 3-kinase
   ATP + 1-Phosphatidyl-1D-Myo-Inositol 5-Phosphate => ADP + H+ + 1-Phosphatidyl-1D-Myo-Inositol 3,5-Bisphosphate  (cytoplasm)
   Genes: Pik3ca and Pik3r1
   MetaNetX MNXR102816

110. Phosphatidylinositol-5-phosphate 3-kinase
   ATP + 1-Phosphatidyl-1D-Myo-Inositol 5-Phosphate => ADP + H+ + 1-Phosphatidyl-1D-Myo-Inositol 3,5-Bisphosphate  (cytoplasm)
   Genes: Pik3c2g
   MetaNetX MNXR102816

111. Phosphatidylinositol-5-phosphate 3-kinase
   ATP + 1-Phosphatidyl-1D-Myo-Inositol 5-Phosphate => ADP + H+ + 1-Phosphatidyl-1D-Myo-Inositol 3,5-Bisphosphate  (cytoplasm)
   Genes: Pik3ca and Pik3r3
   MetaNetX MNXR102816

112. Phosphatidylinositol-5-phosphate 3-kinase
   ATP + 1-Phosphatidyl-1D-Myo-Inositol 5-Phosphate => ADP + H+ + 1-Phosphatidyl-1D-Myo-Inositol 3,5-Bisphosphate  (cytoplasm)
   Genes: Pik3cb and Pik3r1
   MetaNetX MNXR102816

113. Phosphatidylinositol-5-phosphate 3-kinase
   ATP + 1-Phosphatidyl-1D-Myo-Inositol 5-Phosphate => ADP + H+ + 1-Phosphatidyl-1D-Myo-Inositol 3,5-Bisphosphate  (cytoplasm)
   Genes: Hcst and Pik3cg
   MetaNetX MNXR102816

114. Phosphatidylinositol-5-phosphate 3-kinase
   ATP + 1-Phosphatidyl-1D-Myo-Inositol 5-Phosphate => ADP + H+ + 1-Phosphatidyl-1D-Myo-Inositol 3,5-Bisphosphate  (cytoplasm)
   Genes: Pik3cb and Pik3r3
   MetaNetX MNXR102816

115. Phosphatidylinositol-5-phosphate 3-kinase
   ATP + 1-Phosphatidyl-1D-Myo-Inositol 5-Phosphate => ADP + H+ + 1-Phosphatidyl-1D-Myo-Inositol 3,5-Bisphosphate  (cytoplasm)
   Genes: Pik3r2 and Pik3ca
   MetaNetX MNXR102816

116. Phosphatidylinositol-5-phosphate 3-kinase
   ATP + 1-Phosphatidyl-1D-Myo-Inositol 5-Phosphate => ADP + H+ + 1-Phosphatidyl-1D-Myo-Inositol 3,5-Bisphosphate  (cytoplasm)
   Genes: Pik3c3
   MetaNetX MNXR102816

117. Phosphatidylinositol-5-phosphate 3-kinase
   ATP + 1-Phosphatidyl-1D-Myo-Inositol 5-Phosphate => ADP + H+ + 1-Phosphatidyl-1D-Myo-Inositol 3,5-Bisphosphate  (cytoplasm)
   Genes: Pik3cd and Pik3r3
   MetaNetX MNXR102816

118. Phosphatidylinositol-5-phosphate 3-kinase
   ATP + 1-Phosphatidyl-1D-Myo-Inositol 5-Phosphate => ADP + H+ + 1-Phosphatidyl-1D-Myo-Inositol 3,5-Bisphosphate  (cytoplasm)
   Genes: Pik3r5 and Pik3cg
   MetaNetX MNXR102816

119. Phosphatidylinositol-5-phosphate 3-kinase
   ATP + 1-Phosphatidyl-1D-Myo-Inositol 5-Phosphate => ADP + H+ + 1-Phosphatidyl-1D-Myo-Inositol 3,5-Bisphosphate  (cytoplasm)
   Genes: Pik3r1 and Pik3ca
   MetaNetX MNXR102816

120. Phosphatidylinositol-5-phosphate 3-kinase
   ATP + 1-Phosphatidyl-1D-Myo-Inositol 5-Phosphate => ADP + H+ + 1-Phosphatidyl-1D-Myo-Inositol 3,5-Bisphosphate  (cytoplasm)
   Genes: Pik3cd and Pik3r1
   MetaNetX MNXR102816

121. Phosphatidylinositol-5-phosphate 3-kinase
   ATP + 1-Phosphatidyl-1D-Myo-Inositol 5-Phosphate => ADP + H+ + 1-Phosphatidyl-1D-Myo-Inositol 3,5-Bisphosphate  (cytoplasm)
   Genes: Pik3c2b
   MetaNetX MNXR102816

122. Phosphatidylinositol-5-phosphate 3-kinase
   ATP + 1-Phosphatidyl-1D-Myo-Inositol 5-Phosphate => ADP + H+ + 1-Phosphatidyl-1D-Myo-Inositol 3,5-Bisphosphate  (cytoplasm)
   Genes: Pik3c2a
   MetaNetX MNXR102816

123. Phosphatidylinositol-5-phosphate 3-kinase
   ATP + 1-Phosphatidyl-1D-Myo-Inositol 5-Phosphate => ADP + H+ + 1-Phosphatidyl-1D-Myo-Inositol 3,5-Bisphosphate  (cytoplasm)
   Genes: Pik3cd and Pik3r2
   MetaNetX MNXR102816

124. Phosphatidylinositol-5-phosphate 3-kinase
   ATP + 1-Phosphatidyl-1D-Myo-Inositol 5-Phosphate => ADP + H+ + 1-Phosphatidyl-1D-Myo-Inositol 3,5-Bisphosphate  (cytoplasm)
   Genes: Pik3r1 and Pik3cd
   MetaNetX MNXR102816

125. Phosphatidylinositol-5-phosphate 3-kinase
   ATP + 1-Phosphatidyl-1D-Myo-Inositol 5-Phosphate => ADP + H+ + 1-Phosphatidyl-1D-Myo-Inositol 3,5-Bisphosphate  (cytoplasm)
   Genes: Pik3r2 and Pik3cb
   MetaNetX MNXR102816

126. Phosphatidylinositol-5-phosphate 4-kinase
   ATP + 1-Phosphatidyl-1D-Myo-Inositol 5-Phosphate => ADP + H+ + Phosphatidylinositol 4,5-Bisphosphate  (cytoplasm)
   Genes: Pi4ka
   MetaNetX MNXR102818

127. Phosphatidylinositol-4,5-bisphosphate 5-phosphatase
   H2O + Phosphatidylinositol 4,5-Bisphosphate => 1-Phosphatidyl-1D-Myo-Inositol 4-Phosphate + Orthophosphate  (cytoplasm)
   Genes: Synj1
   MetaNetX MNXR102718

128. Phosphatidylinositol 4-phosphate 3-kinase
   ATP + 1-Phosphatidyl-1D-Myo-Inositol 4-Phosphate => ADP + H+ + 1-Phosphatidyl-1D-Myo-Inositol 3,4-Bisphosphate  (cytoplasm)
   Genes: Pik3r2 and Pik3cb
   MetaNetX MNXR102746

129. Phosphatidylinositol 4-phosphate 3-kinase
   ATP + 1-Phosphatidyl-1D-Myo-Inositol 4-Phosphate => ADP + H+ + 1-Phosphatidyl-1D-Myo-Inositol 3,4-Bisphosphate  (cytoplasm)
   Genes: Pik3r5 and Pik3cg
   MetaNetX MNXR102746

130. Phosphatidylinositol 4-phosphate 3-kinase
   ATP + 1-Phosphatidyl-1D-Myo-Inositol 4-Phosphate => ADP + H+ + 1-Phosphatidyl-1D-Myo-Inositol 3,4-Bisphosphate  (cytoplasm)
   Genes: Pik3r1 and Pik3cd
   MetaNetX MNXR102746

131. Phosphatidylinositol 4-phosphate 3-kinase
   ATP + 1-Phosphatidyl-1D-Myo-Inositol 4-Phosphate => ADP + H+ + 1-Phosphatidyl-1D-Myo-Inositol 3,4-Bisphosphate  (cytoplasm)
   Genes: Pik3ca and Pik3r3
   MetaNetX MNXR102746

Subsystem: Inositol phosphate metabolism